657316.3 (emmamglass/PATHGENN): Toluene degradation
Organism: Megamonas hypermegale ART12/1
5 reactions and 2 genes.
The model file names no subsystems; reactions are grouped by the subsystem or pathway that their identifiers have in BiGG, VMH, KEGG or MetaCyc, so a group may be only a fragment of its pathway.
The model names genes by KEGG entries, such as tpro:Ga0080559_TMP1225. These are probably homologs, not this organism's own genes.

1. 4-Methylmuconolactone lyase (decyclizing) (rxn03612_c), EC 5.5.1.1, 5.5.1.7
   4-Methylmuconolactone => H+ + 3-Methyl-cis,cis-muconate  (cytosol)
   Genes: tpro:Ga0080559_TMP1225

2. muconate cycloisomerase (rxn16091_c), EC 5.5.1.1
   3-Methyl-cis,cis-muconate + H+ <=> 3-Methylmuconolactone  (cytosol)
   Genes: tpro:Ga0080559_TMP1225

3. Dienelactone Hydrolase (rxn16084_c), EC 3.1.1.45
   2-Chloro-5-methyl-cis-dienelactone + H2O <=> 2-Chloro-5-methylmaleylacetate + H+  (cytosol)
   Genes: dpg:DESPIGER_0862

4. Dienelactone Hydrolase (rxn16082_c), EC 3.1.1.45
   3-Chloro-2-methylmaleylacetate + H+ => 3-Chloro-2-methyldienelactone + H2O  (cytosol)
   Genes: dpg:DESPIGER_0862

5. 4-hydroxybenzaldehyde:NAD+ oxidoreductase (rxn00957_c), EC 1.2.1.28, 1.2.1.64
   p-Hydroxybenzaldehyde + H2O + NAD => NADH + 2 H+ + 4-Hydroxybenzoate  (cytosol)